1496.5994.PATRIC.KEGGprot.bhi (csbl/cdifficile_diet_interactions): Glutathione metabolism
Organism: an organism or community that the file does not name
8 reactions and 8 genes.
The model file names no subsystems; reactions are grouped by the subsystem or pathway that their identifiers have in BiGG, VMH, KEGG or MetaCyc, so a group may be only a fragment of its pathway.
Identifiers like cdf:CD630_15340 are KEGG genes, often of other species, which seem to stand in for this genome's matching genes.

reaction | equation | compartment | EC | gene rule | PMID
rxn11997_c: (5-Glutamyl)-peptide:amino-acid 5-glutamyltransferase | R-S-Glutathione + H2O ⇌ R-S-Cysteinylglycine + L-Glutamate | cytosol | 2.3.2.2 | cdf:CD630_15340 | -
rxn33431_c: Glutathione Gamma-Glutamylaminopeptidase | H2O + GSH ⇌ L-Glutamate + Cys-Gly | cytosol | 2.3.2.2, 3.4.19.13 | cdf:CD630_15340 | -
rxn32991_c: L-cysteinylglycine dipeptidase | Cys-Gly + H2O ⇌ Glycine + L-Cysteine | cytosol | 3.4.11.1, 3.4.11.2, 3.4.11.23 | cdf:CD630_07080 or ise:JBKA6_1364 or cdf:CD630_13000 or fla:SY85_08705 | -
rxn31689_c: Cytosol Aminopeptidase | R-S-Cysteinylglycine + H2O ⇌ Glycine + R-S-Alanine | cytosol | 3.4.11.1, 3.4.11.2, 3.4.11.23 | cdf:CD630_07080 or ise:JBKA6_1364 or cdf:CD630_13000 or fla:SY85_08705 | -
rxn05952_c: Glutathione:L-Amino-Acid 5-Glutamyltransferase | L-Amino acid + GSH ⇌ (5-L-Glutamyl)-L-amino acid + Cys-Gly | cytosol | 2.3.2.2 | cdf:CD630_15340 | -
rxn12049_c: S-adenosylmethioninamine:cadaverine 3-aminopropyltransferase | Cadaverine + S-Adenosylmethioninamine ⇌ Aminopropylcadaverine + H+ + 5-Methylthioadenosine | cytosol | 2.5.1.16 | cdf:CD630_08900 | -
rxn33349_c: GLUTATHIONE PEROXIDASE 6 | H2O2 + 2 GSH → 2 H2O + Oxidized glutathione | cytosol | 1.11.1.9 | hyh:D3Y59_01250 | -
rxn32133_c: Glutathione Reductase (Nadph) | NADPH + H+ + Oxidized glutathione ⇌ NADP + 2 GSH | cytosol | 1.6.4.2, 1.8.1.7 | llm:llmg_2331 | -

Genes: hyh:D3Y59_01250, cdf:CD630_07080, ise:JBKA6_1364, cdf:CD630_13000, fla:SY85_08705, llm:llmg_2331, cdf:CD630_15340, cdf:CD630_08900